Pentose phosphate pathway in Prevotella sp. CAG:1092
Subsystem of 1262919.0 (lanl/friendlyNets), a genome-scale metabolic model of Prevotella sp. CAG:1092. It holds 9 reactions and 11 genes.
The model file names no subsystems; reactions are grouped by the subsystem or pathway that their identifiers have in BiGG, VMH, KEGG or MetaCyc, so a group may be only a fragment of its pathway.

1. ATP:D-ribose 5-phosphotransferase (rxn00772_c0), EC 2.7.1.15
   D-Ribose + ATP → ADP + H+ + ribose-5-phosphate  (cytosol)
   Genes: CCZ11901.1

2. D-ribose-5-phosphate aldose-ketose-isomerase (rxn00777_c0), EC 5.3.1.6
   ribose-5-phosphate ⇌ D-Ribulose5-phosphate  (cytosol)
   Genes: CCZ11675.1

3. D-Ribulose-5-phosphate 3-epimerase (rxn01116_c0), EC 5.1.3.1
   D-Ribulose5-phosphate ⇌ D-Xylulose5-phosphate  (cytosol)
   Genes: CCZ11942.1

4. Sedoheptulose-7-phosphate:D-glyceraldehyde-3-phosphate glycolaldehyde transferase (rxn01200_c0), EC 2.2.1.1
   Sedoheptulose7-phosphate + Glyceraldehyde3-phosphate ⇌ ribose-5-phosphate + D-Xylulose5-phosphate  (cytosol)
   Genes: CCZ11677.1 or CCZ11676.1

5. ATP:D-ribose-5-phosphate diphosphotransferase (rxn00770_c0), EC 2.7.6.1
   ATP + ribose-5-phosphate ⇌ AMP + H+ + PRPP  (cytosol)
   Genes: CCZ11354.1 or CCZ11353.1

6. ATP:2-dehydro-3-deoxy-D-gluconate 6-phosphotransferase (rxn01123_c0), EC 2.7.1.178, 2.7.1.45
   ATP + 2-keto-3-deoxygluconate → ADP + H+ + 2-Keto-3-deoxy-6-phosphogluconate  (cytosol)
   Genes: CCZ12875.1 or CCZ12931.1

7. 2-dehydro-3-deoxy-D-gluconate-6-phosphate D-glyceraldehyde-3-phosphate-lyase (rxn03884_c0), EC 4.1.2.-, 4.1.2.14
   2-Keto-3-deoxy-6-phosphogluconate ⇌ Pyruvate + Glyceraldehyde3-phosphate  (cytosol)
   Genes: CCZ12876.1

8. 2-deoxy-D-ribose-5-phosphate acetaldehyde-lyase (D-glyceraldehyde-3-phosphate-forming) (rxn00784_c0), EC 4.1.2.4
   deoxyribose-5-phosphate ⇌ Acetaldehyde + Glyceraldehyde3-phosphate  (cytosol)
   Genes: CCZ11079.1

9. Deoxyribokinase (rxn01987_c0), EC 2.7.1.15
   ADP + H+ + deoxyribose-5-phosphate ⇌ Thyminose + ATP  (cytosol)
   Genes: CCZ11901.1

Genes: CCZ12876.1, CCZ11675.1, CCZ11901.1, CCZ12875.1, CCZ12931.1, CCZ11942.1, CCZ11079.1, CCZ11354.1, CCZ11353.1, CCZ11677.1, CCZ11676.1